Reactions with no subsystem in Saccharomyces cerevisiae S288C (part 4 of 7)
Subsystem of wProt1 (hongzhonglu/digital_cell_course), a genome-scale metabolic model of Saccharomyces cerevisiae S288C. It holds 2044 reactions and 969 genes.

860. draw_prot_P08019
   61.4623 prot_pool → prot_P08019  (cytoplasm)
   Genes: SGA1

861. draw_prot_P08425
   54.8283 prot_pool → prot_P08425  (cytoplasm)
   Genes: MSF1

862. draw_prot_P08431
   42.3847 prot_pool → prot_P08431  (cytoplasm)
   Genes: GAL7

863. draw_prot_P08432
   52.2847 prot_pool → prot_P08432  (cytoplasm)
   Genes: SPE1

864. draw_prot_P08456
   30.8043 prot_pool → prot_P08456  (cytoplasm)
   Genes: CHO1

865. draw_prot_P08465
   53.659 prot_pool → prot_P08465  (cytoplasm)
   Genes: MET2

866. draw_prot_P08678
   227.832 prot_pool → prot_P08678  (cytoplasm)
   Genes: CYR1

867. draw_prot_P08679
   51.4128 prot_pool → prot_P08679  (cytoplasm)
   Genes: CIT2

868. draw_prot_P09201
   38.2622 prot_pool → prot_P09201  (cytoplasm)
   Genes: FBP1

869. draw_prot_P09368
   53.2709 prot_pool → prot_P09368  (cytoplasm)
   Genes: PUT1

870. draw_prot_P09436
   122.982 prot_pool → prot_P09436  (cytoplasm)
   Genes: ILS1

871. draw_prot_P09440
   106.216 prot_pool → prot_P09440  (cytoplasm)
   Genes: MIS1

872. draw_prot_P09950
   59.3617 prot_pool → prot_P09950  (cytoplasm)
   Genes: HEM1

873. draw_prot_P0CH63
   25.1522 prot_pool → prot_P0CH63  (cytoplasm)
   Genes: DDI3

874. urea hydro-lyase (cyanamide-forming) (No1)
   pmet_r_4210 + 2.95508e-10 prot_P0CH63 → H2O + Cyanamide  (cytoplasm)
   Genes: DDI3

875. urea hydro-lyase (cyanamide-forming) (reversible) (arm)
   H2O + Cyanamide → pmet_r_4210_REV  (cytoplasm)
   Genes: DDI3 or DDI2

876. urea hydro-lyase (cyanamide-forming) (reversible) (No1)
   2.95508e-10 prot_P0CH63 + pmet_r_4210_REV → urea  (cytoplasm)
   Genes: DDI3

877. urea hydro-lyase (cyanamide-forming) (arm)
   urea → pmet_r_4210  (cytoplasm)
   Genes: DDI3 or DDI2

878. urea hydro-lyase (cyanamide-forming) (No2)
   pmet_r_4210 + 2.95508e-10 prot_P0CH64 → H2O + Cyanamide  (cytoplasm)
   Genes: DDI2

879. urea hydro-lyase (cyanamide-forming) (reversible) (No2)
   2.95508e-10 prot_P0CH64 + pmet_r_4210_REV → urea  (cytoplasm)
   Genes: DDI2

880. draw_prot_P0CH64
   25.1522 prot_pool → prot_P0CH64  (cytoplasm)
   Genes: DDI2

881. draw_prot_P0CW40
   68.6978 prot_pool → prot_P0CW40  (cytoplasm)
   Genes: IMA3

882. alpha-glucosidase (No4)
   pmet_r_0198 + 2.17354e-07 prot_P0CW40 → 2 D-glucose  (cytoplasm)
   Genes: IMA3

883. draw_prot_P0CW41
   68.6978 prot_pool → prot_P0CW41  (cytoplasm)
   Genes: IMA4

884. alpha-glucosidase (No6)
   pmet_r_0198 + 2.17354e-07 prot_P0CW41 → 2 D-glucose  (cytoplasm)
   Genes: IMA4

885. draw_prot_P0CX08
   56.4696 prot_pool → prot_P0CX08  (cytoplasm)
   Genes: DSF1

886. draw_prot_P0CX09
   56.4696 prot_pool → prot_P0CX09  (cytoplasm)
   Genes: MAN2

887. draw_prot_P0CX10
   47.3271 prot_pool → prot_P0CX10  (cytoplasm)
   Genes: ERR1

888. enolase (No5)
   pmet_r_0366 + 1.20773e-06 prot_P0CX10 → H2O + phosphoenolpyruvate  (cytoplasm)
   Genes: ERR1

889. enolase (reversible) (No5)
   8.15315e-06 prot_P0CX10 + pmet_r_0366_REV → 2-phospho-D-glyceric acid  (cytoplasm)
   Genes: ERR1

890. draw_prot_P0CX11
   47.3271 prot_pool → prot_P0CX11  (cytoplasm)
   Genes: ERR2

891. enolase (No1)
   pmet_r_0366 + 1.20773e-06 prot_P0CX11 → H2O + phosphoenolpyruvate  (cytoplasm)
   Genes: ERR2

892. enolase (reversible) (No1)
   8.15315e-06 prot_P0CX11 + pmet_r_0366_REV → 2-phospho-D-glyceric acid  (cytoplasm)
   Genes: ERR2

893. draw_prot_P0CX77
   38.6862 prot_pool → prot_P0CX77  (cytoplasm)
   Genes: ASP3-2

894. draw_prot_P0CX78
   38.6862 prot_pool → prot_P0CX78  (cytoplasm)
   Genes: ASP3-3

895. draw_prot_P0CX79
   38.6862 prot_pool → prot_P0CX79  (cytoplasm)
   Genes: ASP3-4

896. draw_prot_P0CZ17
   38.6862 prot_pool → prot_P0CZ17  (cytoplasm)
   Genes: ASP3-1

897. draw_prot_P10127
   41.1416 prot_pool → prot_P10127  (cytoplasm)
   Genes: ADH4

898. draw_prot_P10356
   49.4898 prot_pool → prot_P10356  (cytoplasm)
   Genes: YER152C

899. 2-aminoadipate transaminase (No1)
   pmet_r_0018 + 1.80375e-07 prot_P10356 → 2-oxoglutarate + L-2-aminoadipate  (cytoplasm)
   Genes: YER152C

900. 2-aminoadipate transaminase (reversible) (No1)
   9.99201e-07 prot_P10356 + pmet_r_0018_REV → 2-oxoadipic acid + L-glutamate  (cytoplasm)
   Genes: YER152C

901. draw_prot_P11325
   101.919 prot_pool → prot_P11325  (cytoplasm)
   Genes: NAM2

902. draw_prot_P11353
   37.7112 prot_pool → prot_P11353  (cytoplasm)
   Genes: HEM13

903. draw_prot_P11491
   63.0034 prot_pool → prot_P11491  (cytoplasm)
   Genes: PHO8

904. draw_prot_P12684
   115.691 prot_pool → prot_P12684  (cytoplasm)
   Genes: HMG2

905. hydroxymethylglutaryl CoA reductase (No1)
   pmet_r_0558 + 6.00259e-06 prot_P12684 → (R)-mevalonate + CoA + 2 NADP(+)  (cytoplasm)
   Genes: HMG2

906. draw_prot_P12945
   98.904 prot_pool → prot_P12945  (cytoplasm)
   Genes: NAT1

907. draw_prot_P13045
   58.1284 prot_pool → prot_P13045  (cytoplasm)
   Genes: GAL3

908. ATP:alpha-D-galactose 1-phosphotransferase (No1)
   ATP + alpha-D-Galactose + 4.9781e-06 prot_P13045 → ADP + alpha-D-galactose 1-phosphate + H+  (cytoplasm)
   Genes: GAL3

909. draw_prot_P13188
   93.1316 prot_pool → prot_P13188  (cytoplasm)
   Genes: GLN4

910. draw_prot_P13259
   49.4055 prot_pool → prot_P13259  (cytoplasm)
   Genes: PCT1

911. draw_prot_P13298
   24.6642 prot_pool → prot_P13298  (cytoplasm)
   Genes: URA5

912. orotate phosphoribosyltransferase (No1)
   pmet_r_0820 + 0.000213675 prot_P13298 → orotate + PRPP  (cytoplasm)
   Genes: URA5

913. xanthine phosphoribosyltransferase (No1)
   9H-xanthine + PRPP + 9.57854e-05 prot_P47165 → diphosphate + xanthosine-5-phosphate  (cytoplasm)
   Genes: XPT1

914. orotate phosphoribosyltransferase (reversible) (No1)
   2.57202e-05 prot_P13298 + pmet_r_0820_REV → diphosphate + orotidine 5'-(dihydrogen phosphate)  (cytoplasm)
   Genes: URA5

915. draw_prot_P13586
   104.57 prot_pool → prot_P13586  (cytoplasm)
   Genes: PMR1

916. draw_prot_P13587
   120.356 prot_pool → prot_P13587  (cytoplasm)
   Genes: ENA1

917. draw_prot_P14180
   109.88 prot_pool → prot_P14180  (cytoplasm)
   Genes: CHS2

918. chitin synthase (No2)
   pmet_r_0272 + 6.84772e-07 prot_P14180 → chitin + H+ + UDP  (cytoplasm)
   Genes: CHS2

919. draw_prot_P14742
   80.0459 prot_pool → prot_P14742  (cytoplasm)
   Genes: GFA1

920. glutamine-fructose-6-phosphate transaminase (No2)
   pmet_r_0477 + 7.82473e-06 prot_P14742 → alpha-D-glucosamine 6-phosphate + L-glutamate  (cytoplasm)
   Genes: GFA1

921. draw_prot_P14843
   41.0695 prot_pool → prot_P14843  (cytoplasm)
   Genes: ARO3

922. 3-deoxy-D-arabino-heptulosonate 7-phosphate synthetase (No2)
   2.27687e-06 prot_P14843 + pmet_r_0042 → 7-phospho-2-dehydro-3-deoxy-D-arabino-heptonic acid + phosphate  (cytoplasm)
   Genes: ARO3

923. draw_prot_P15179
   75.4599 prot_pool → prot_P15179  (cytoplasm)
   Genes: MSD1

924. draw_prot_P15274
   93.3007 prot_pool → prot_P15274  (cytoplasm)
   Genes: AMD1

925. draw_prot_P15496
   33.3511 prot_pool → prot_P15496  (cytoplasm)
   Genes: IDI1

926. draw_prot_P15625
   57.5108 prot_pool → prot_P15625  (cytoplasm)
   Genes: FRS2

927. draw_prot_P15700
   22.933 prot_pool → prot_P15700  (cytoplasm)
   Genes: URA6

928. draw_prot_P15807
   31.9175 prot_pool → prot_P15807  (cytoplasm)
   Genes: MET8

929. draw_prot_P16451
   45.3613 prot_pool → prot_P16451  (cytoplasm)
   Genes: PDX1

930. draw_prot_P16467
   61.9114 prot_pool → prot_P16467  (cytoplasm)
   Genes: PDC5

931. 3-methyl-2-oxobutanoate decarboxylase (No3)
   pmet_r_0062 + 4.48029e-06 prot_P16467 → CO2 + isobutyraldehyde  (cytoplasm)
   Genes: PDC5

932. 3-methyl-2-oxopentanoate decarboxylase (No4)
   4.48029e-06 prot_P16467 + pmet_r_0064 → 2-methylbutanal + CO2  (cytoplasm)
   Genes: PDC5

933. acetaldehyde condensation (No3)
   4.48029e-06 prot_P16467 + pmet_r_0095 → (R)-acetoin  (cytoplasm)
   Genes: PDC5

934. indole-3-pyruvate decarboxylase (No3)
   4.48029e-06 prot_P16467 + pmet_r_0567 → CO2 + indol-3-ylacetaldehyde  (cytoplasm)
   Genes: PDC5

935. pyruvate decarboxylase (No3)
   4.48029e-06 prot_P16467 + pmet_r_0959 → acetaldehyde + CO2  (cytoplasm)
   Genes: PDC5

936. pyruvate decarboxylase (acetoin-forming) (No3)
   4.48029e-06 prot_P16467 + pmet_r_0960 → (R)-acetoin + CO2  (cytoplasm)
   Genes: PDC5

937. draw_prot_P16603
   76.7709 prot_pool → prot_P16603  (cytoplasm)
   Genes: NCP1

938. draw_prot_P16622
   44.5956 prot_pool → prot_P16622  (cytoplasm)
   Genes: HEM15

939. draw_prot_P16639
   57.9298 prot_pool → prot_P16639  (cytoplasm)
   Genes: ATE1

940. draw_prot_P16661
   51.9285 prot_pool → prot_P16661  (cytoplasm)
   Genes: ALG1

941. draw_prot_P17423
   38.7121 prot_pool → prot_P17423  (cytoplasm)
   Genes: THR1

942. draw_prot_P17649
   52.9457 prot_pool → prot_P17649  (cytoplasm)
   Genes: UGA1

943. draw_prot_P17898
   44.829 prot_pool → prot_P17898  (cytoplasm)
   Genes: CPT1

944. draw_prot_P18408
   30.3799 prot_pool → prot_P18408  (cytoplasm)
   Genes: MET16

945. phosphoadenylyl-sulfate reductase (thioredoxin) (No2)
   7.93651e-05 prot_P22217 + pmet_r_0883 + 7.93651e-05 prot_P18408 → adenosine 3',5'-bismonophosphate + 2 H+ + sulphite + TRX1 disulphide  (cytoplasm)
   Genes: TRX1 and MET16

946. draw_prot_P18544
   46.6808 prot_pool → prot_P18544  (cytoplasm)
   Genes: ARG8

947. draw_prot_P18900
   52.5592 prot_pool → prot_P18900  (cytoplasm)
   Genes: COQ1

948. draw_prot_P19516
   34.0438 prot_pool → prot_P19516  (cytoplasm)
   Genes: COX11

949. draw_prot_P19881
   34.6242 prot_pool → prot_P19881  (cytoplasm)
   Genes: PHO13

950. 4-nitrophenyl phosphate phosphohydrolase (No1)
   H2O + 4-nitrophenyl phosphate + 2.57202e-06 prot_P19881 → H+ + phosphate + 4-nitrophenol  (cytoplasm)
   Genes: PHO13

951. 4-nitrophenyl phosphate phosphohydrolase (reversible) (No1)
   H+ + phosphate + 4-nitrophenol + 2.57202e-06 prot_P19881 → H2O + 4-nitrophenyl phosphate  (cytoplasm)
   Genes: PHO13

952. draw_prot_P20048
   58.9056 prot_pool → prot_P20048  (cytoplasm)
   Genes: SEC59

953. draw_prot_P20049
   50.9227 prot_pool → prot_P20049  (cytoplasm)
   Genes: TYR1

954. draw_prot_P20051
   40.3128 prot_pool → prot_P20051  (cytoplasm)
   Genes: URA4

955. draw_prot_P20485
   66.316 prot_pool → prot_P20485  (cytoplasm)
   Genes: CKI1

956. ethanolamine kinase (No2)
   5.10715e-06 prot_P20485 + pmet_r_0368 → ADP + H+ + O-phosphoethanolamine  (cytoplasm)
   Genes: CKI1

957. draw_prot_P21147
   58.4023 prot_pool → prot_P21147  (cytoplasm)
   Genes: OLE1

958. draw_prot_P21182
   46.2317 prot_pool → prot_P21182  (cytoplasm)
   Genes: SPE2

959. draw_prot_P21373
   59.4686 prot_pool → prot_P21373  (cytoplasm)
   Genes: UTR1

960. NAD kinase (No2)
   pmet_r_0765 + 0.000103648 prot_P21373 → ADP + H+ + NADP(+)  (cytoplasm)
   Genes: UTR1

961. NADH kinase (No2)
   0.000103648 prot_P21373 + pmet_r_0771 → ADP + H+ + NADPH  (cytoplasm)
   Genes: UTR1

962. draw_prot_P21375
   55.0646 prot_pool → prot_P21375  (cytoplasm)
   Genes: OSM1

963. draw_prot_P21524
   99.5602 prot_pool → prot_P21524  (cytoplasm)
   Genes: RNR1

964. ribonucleotide reductase (No1)
   pmet_r_0974 + 0.000957854 prot_P21524 → dADP + H2O + TRX1 disulphide  (cytoplasm)
   Genes: RNR1

965. ribonucleotide reductase (No1)
   0.000957854 prot_P21524 + pmet_r_0976 → dCDP + H2O + TRX1 disulphide  (cytoplasm)
   Genes: RNR1

966. ribonucleotide reductase (No1)
   0.000957854 prot_P21524 + pmet_r_0978 → dGDP + H2O + TRX1 disulphide  (cytoplasm)
   Genes: RNR1

967. draw_prot_P21592
   52.1472 prot_pool → prot_P21592  (cytoplasm)
   Genes: COX10

968. draw_prot_P21595
   56.0706 prot_pool → prot_P21595  (cytoplasm)
   Genes: DIT2

969. draw_prot_P21623
   61.39 prot_pool → prot_P21623  (cytoplasm)
   Genes: DIT1

970. draw_prot_P21672
   97.5137 prot_pool → prot_P21672  (cytoplasm)
   Genes: RNR3

971. ribonucleotide reductase (No3)
   pmet_r_0974 + 0.000957854 prot_P21672 → dADP + H2O + TRX1 disulphide  (cytoplasm)
   Genes: RNR3

972. ribonucleotide reductase (No3)
   0.000957854 prot_P21672 + pmet_r_0976 → dCDP + H2O + TRX1 disulphide  (cytoplasm)
   Genes: RNR3

973. ribonucleotide reductase (No3)
   0.000957854 prot_P21672 + pmet_r_0978 → dGDP + H2O + TRX1 disulphide  (cytoplasm)
   Genes: RNR3

974. draw_prot_P21826
   62.7934 prot_pool → prot_P21826  (cytoplasm)
   Genes: DAL7

975. malate synthase (No1)
   pmet_r_0716 + 1.44676e-05 prot_P21826 → (S)-malate + CoA + H+  (cytoplasm)
   Genes: DAL7

976. draw_prot_P22007
   48.1895 prot_pool → prot_P22007  (cytoplasm)
   Genes: RAM1

977. draw_prot_P22108
   36.8404 prot_pool → prot_P22108  (cytoplasm)
   Genes: APA2

978. draw_prot_P22140
   44.5593 prot_pool → prot_P22140  (cytoplasm)
   Genes: EPT1

979. draw_prot_P22217
   11.2348 prot_pool → prot_P22217  (cytoplasm)
   Genes: TRX1

980. draw_prot_P22219
   166.37 prot_pool → prot_P22219  (cytoplasm)
   Genes: VPS15

981. draw_prot_P22434
   42.0156 prot_pool → prot_P22434  (cytoplasm)
   Genes: PDE1

982. 3',5'-cyclic-nucleotide phosphodiesterase (No1)
   pmet_r_0033 + 1.32275e-05 prot_P22434 → AMP + H+  (cytoplasm)
   Genes: PDE1

983. draw_prot_P22438
   66.7337 prot_pool → prot_P22438  (cytoplasm)
   Genes: MSM1

984. draw_prot_P22543
   100.92 prot_pool → prot_P22543  (cytoplasm)
   Genes: VPS34

985. draw_prot_P22580
   61.4096 prot_pool → prot_P22580  (cytoplasm)
   Genes: AMD2

986. amidase (No1)
   pmet_r_0199 + 3.84947e-08 prot_P22580 → 4-guanidinobutanoic acid + ammonium  (cytoplasm)
   Genes: AMD2

987. Monocarboxylic acid amide amidohydrolase (No1)
   H2O + Monocarboxylic acid amide + 3.84947e-08 prot_P22580 → ammonium + Carboxylate  (cytoplasm)
   Genes: AMD2

988. Monocarboxylic acid amide amidohydrolase (reversible) (No1)
   ammonium + Carboxylate + 3.84947e-08 prot_P22580 → H2O + Monocarboxylic acid amide  (cytoplasm)
   Genes: AMD2

989. Probable amidase (EC 3.5.1.4) (No1)
   ammonium + Acrylic acid + 3.84947e-08 prot_P22580 → H2O + Acrylamide  (cytoplasm)
   Genes: AMD2

990. Probable amidase (EC 3.5.1.4) (reversible) (No1)
   H2O + Acrylamide + 8.33417e-07 prot_P22580 → ammonium + Acrylic acid  (cytoplasm)
   Genes: AMD2

991. Acylamide aminohydrolase (No1)
   H2O + Benzamide + 2.33035e-07 prot_P22580 → ammonium + Benzoate  (cytoplasm)
   Genes: AMD2

992. Acylamide aminohydrolase (reversible) (No1)
   ammonium + Benzoate + 3.84947e-08 prot_P22580 → H2O + Benzamide  (cytoplasm)
   Genes: AMD2

993. draw_prot_P23202
   40.2703 prot_pool → prot_P23202  (cytoplasm)
   Genes: URE2

994. glutathione peridoxase (No1)
   pmet_r_0483 + 4.14594e-07 prot_P23202 → glutathione disulfide + 2 H2O  (cytoplasm)
   Genes: URE2

995. glutathione peridoxase (reversible) (No1)
   4.14594e-07 prot_P23202 + pmet_r_0483_REV → 2 glutathione + hydrogen peroxide  (cytoplasm)
   Genes: URE2

996. draw_prot_P23337
   80.5093 prot_pool → prot_P23337  (cytoplasm)
   Genes: GSY1

997. glycogen (starch) synthase (No1)
   pmet_r_0510 + 6.13874e-07 prot_P23337 + 6.13874e-07 prot_P47011 → glycogen + H+ + UDP  (cytoplasm)
   Genes: GSY1 and GLG2

998. glycogen (starch) synthase (No2)
   pmet_r_0510 + 6.13874e-07 prot_P23337 + 6.13874e-07 prot_P36143 → glycogen + H+ + UDP  (cytoplasm)
   Genes: GSY1 and GLG1

999. draw_prot_P23501
   46.4876 prot_pool → prot_P23501  (cytoplasm)
   Genes: YSR3

1000. draw_prot_P23776
   51.3104 prot_pool → prot_P23776  (cytoplasm)
   Genes: EXG1

1001. draw_prot_P23797
   35.4456 prot_pool → prot_P23797  (cytoplasm)
   Genes: GPI12

1002. draw_prot_P23968
   22.5955 prot_pool → prot_P23968  (cytoplasm)
   Genes: VMA16

1003. draw_prot_P24031
   52.7759 prot_pool → prot_P24031  (cytoplasm)
   Genes: PHO3

1004. draw_prot_P24521
   50.4544 prot_pool → prot_P24521  (cytoplasm)
   Genes: ERG8

1005. draw_prot_P25045
   62.2064 prot_pool → prot_P25045  (cytoplasm)
   Genes: LCB1

1006. draw_prot_P25332
   36.9235 prot_pool → prot_P25332  (cytoplasm)
   Genes: RBK1

1007. draw_prot_P25335
   38.7133 prot_pool → prot_P25335  (cytoplasm)
   Genes: DAL2

1008. draw_prot_P25340
   56.0389 prot_pool → prot_P25340  (cytoplasm)
   Genes: ERG4

1009. draw_prot_P25345
   56.7842 prot_pool → prot_P25345  (cytoplasm)
   Genes: SLM5

1010. draw_prot_P25358
   40.0016 prot_pool → prot_P25358  (cytoplasm)
   Genes: ELO2

1011. draw_prot_P25374
   54.4666 prot_pool → prot_P25374  (cytoplasm)
   Genes: NFS1

1012. draw_prot_P25377
   39.3481 prot_pool → prot_P25377  (cytoplasm)
   Genes: ADH7

1013. aldehyde dehydrogenase (2-methylbutanol, NADP) (No1)
   pmet_r_0168 + 4.2735e-05 prot_P25377 → 2-methylbutanol + NADP(+)  (cytoplasm)
   Genes: ADH7

1014. aldehyde dehydrogenase (2-phenylethanol, NADP) (No1)
   4.2735e-05 prot_P25377 + pmet_r_0171 → 2-phenylethanol + NADP(+)  (cytoplasm)
   Genes: ADH7

1015. aldehyde dehydrogenase (isoamyl alcohol, NADP) (No1)
   2.89926e-08 prot_P25377 + pmet_r_0181 → isoamylol + NADP(+)  (cytoplasm)
   Genes: ADH7

1016. aldehyde dehydrogenase (isobutyl alcohol, NADP) (No1)
   4.2735e-05 prot_P25377 + pmet_r_0184 → isobutanol + NADP(+)  (cytoplasm)
   Genes: ADH7

1017. draw_prot_P25379
   39.3009 prot_pool → prot_P25379  (cytoplasm)
   Genes: CHA1

1018. draw_prot_P25515
   16.3505 prot_pool → prot_P25515  (cytoplasm)
   Genes: VMA3

1019. draw_prot_P25576
   29.6731 prot_pool → prot_P25576  (cytoplasm)
   Genes: POF1

1020. nicotinamide-nucleotide adenylyltransferase (No1)
   pmet_r_0783 + 0.00011526 prot_P25576 → diphosphate + NAD  (cytoplasm)
   Genes: POF1

1021. draw_prot_P25578
   59.3696 prot_pool → prot_P25578  (cytoplasm)
   Genes: PGS1

1022. draw_prot_P25580
   47.9228 prot_pool → prot_P25580  (cytoplasm)
   Genes: PBN1

1023. draw_prot_P25612
   40.9108 prot_pool → prot_P25612  (cytoplasm)
   Genes: AAD3

1024. Putative aryl-alcohol dehydrogenase AAD3 (EC 1.1.1.-) (No1)
   pmet_r_4175 + 2.33035e-08 prot_P25612 → H+ + NADH + 3-chlorobenzaldehyde  (cytoplasm)
   Genes: AAD3

1025. Putative aryl-alcohol dehydrogenase AAD3 (EC 1.1.1.-) (reversible) (arm)
   H+ + NADH + 3-chlorobenzaldehyde → pmet_r_4175_REV  (cytoplasm)
   Genes: AAD3 or AAD4 or AAD10 or AAD14 or AAD15 or YPL088W

1026. Putative aryl-alcohol dehydrogenase AAD3 (EC 1.1.1.-) (reversible) (No1)
   1.53468e-05 prot_P25612 + pmet_r_4175_REV → NAD + 3-chlorobenzyl alcohol  (cytoplasm)
   Genes: AAD3

1027. Putative aryl-alcohol dehydrogenase AAD3 (EC 1.1.1.-) (arm)
   NAD + 3-chlorobenzyl alcohol → pmet_r_4175  (cytoplasm)
   Genes: AAD3 or AAD4 or AAD10 or AAD14 or AAD15 or YPL088W

1028. Putative aryl-alcohol dehydrogenase AAD3 (EC 1.1.1.-) (No2)
   pmet_r_4175 + 2.33035e-08 prot_Q07747 → H+ + NADH + 3-chlorobenzaldehyde  (cytoplasm)
   Genes: AAD4

1029. Putative aryl-alcohol dehydrogenase AAD3 (EC 1.1.1.-) (No3)
   pmet_r_4175 + 2.33035e-08 prot_P47182 → H+ + NADH + 3-chlorobenzaldehyde  (cytoplasm)
   Genes: AAD10

1030. Putative aryl-alcohol dehydrogenase AAD3 (EC 1.1.1.-) (No4)
   pmet_r_4175 + 2.33035e-08 prot_P42884 → H+ + NADH + 3-chlorobenzaldehyde  (cytoplasm)
   Genes: AAD14

1031. Putative aryl-alcohol dehydrogenase AAD3 (EC 1.1.1.-) (No5)
   pmet_r_4175 + 2.33035e-08 prot_Q08361 → H+ + NADH + 3-chlorobenzaldehyde  (cytoplasm)
   Genes: AAD15

1032. Putative aryl-alcohol dehydrogenase AAD3 (EC 1.1.1.-) (No6)
   pmet_r_4175 + 2.33035e-08 prot_Q02895 → H+ + NADH + 3-chlorobenzaldehyde  (cytoplasm)
   Genes: YPL088W

1033. Putative aryl-alcohol dehydrogenase AAD3 (EC 1.1.1.-) (reversible) (No2)
   1.53468e-05 prot_Q07747 + pmet_r_4175_REV → NAD + 3-chlorobenzyl alcohol  (cytoplasm)
   Genes: AAD4

1034. Putative aryl-alcohol dehydrogenase AAD3 (EC 1.1.1.-) (reversible) (No3)
   1.53468e-05 prot_P47182 + pmet_r_4175_REV → NAD + 3-chlorobenzyl alcohol  (cytoplasm)
   Genes: AAD10

1035. Putative aryl-alcohol dehydrogenase AAD3 (EC 1.1.1.-) (reversible) (No4)
   1.53468e-05 prot_P42884 + pmet_r_4175_REV → NAD + 3-chlorobenzyl alcohol  (cytoplasm)
   Genes: AAD14

1036. Putative aryl-alcohol dehydrogenase AAD3 (EC 1.1.1.-) (reversible) (No5)
   1.53468e-05 prot_Q08361 + pmet_r_4175_REV → NAD + 3-chlorobenzyl alcohol  (cytoplasm)
   Genes: AAD15

1037. Putative aryl-alcohol dehydrogenase AAD3 (EC 1.1.1.-) (reversible) (No6)
   1.53468e-05 prot_Q02895 + pmet_r_4175_REV → NAD + 3-chlorobenzyl alcohol  (cytoplasm)
   Genes: YPL088W

1038. Putative aryl-alcohol dehydrogenase AAD3 (EC 1.1.1.-) (No1)
   2.33035e-08 prot_P25612 + pmet_r_4176 → H+ + NADH + 3-hydroxybenzaldehyde  (cytoplasm)
   Genes: AAD3

1039. Putative aryl-alcohol dehydrogenase AAD3 (EC 1.1.1.-) (reversible) (arm)
   H+ + NADH + 3-hydroxybenzaldehyde → pmet_r_4176_REV  (cytoplasm)
   Genes: AAD3 or AAD4 or AAD10 or AAD14 or AAD15 or YPL088W

1040. Putative aryl-alcohol dehydrogenase AAD3 (EC 1.1.1.-) (reversible) (No1)
   1.53468e-05 prot_P25612 + pmet_r_4176_REV → NAD + 3-hydroxybenzyl alcohol  (cytoplasm)
   Genes: AAD3

1041. Putative aryl-alcohol dehydrogenase AAD3 (EC 1.1.1.-) (arm)
   NAD + 3-hydroxybenzyl alcohol → pmet_r_4176  (cytoplasm)
   Genes: AAD3 or AAD4 or AAD10 or AAD14 or AAD15 or YPL088W

1042. Putative aryl-alcohol dehydrogenase AAD3 (EC 1.1.1.-) (No2)
   2.33035e-08 prot_Q07747 + pmet_r_4176 → H+ + NADH + 3-hydroxybenzaldehyde  (cytoplasm)
   Genes: AAD4

1043. Putative aryl-alcohol dehydrogenase AAD3 (EC 1.1.1.-) (No3)
   2.33035e-08 prot_P47182 + pmet_r_4176 → H+ + NADH + 3-hydroxybenzaldehyde  (cytoplasm)
   Genes: AAD10

1044. Putative aryl-alcohol dehydrogenase AAD3 (EC 1.1.1.-) (No4)
   2.33035e-08 prot_P42884 + pmet_r_4176 → H+ + NADH + 3-hydroxybenzaldehyde  (cytoplasm)
   Genes: AAD14

1045. Putative aryl-alcohol dehydrogenase AAD3 (EC 1.1.1.-) (No5)
   2.33035e-08 prot_Q08361 + pmet_r_4176 → H+ + NADH + 3-hydroxybenzaldehyde  (cytoplasm)
   Genes: AAD15

1046. Putative aryl-alcohol dehydrogenase AAD3 (EC 1.1.1.-) (No6)
   2.33035e-08 prot_Q02895 + pmet_r_4176 → H+ + NADH + 3-hydroxybenzaldehyde  (cytoplasm)
   Genes: YPL088W

1047. Putative aryl-alcohol dehydrogenase AAD3 (EC 1.1.1.-) (reversible) (No2)
   1.53468e-05 prot_Q07747 + pmet_r_4176_REV → NAD + 3-hydroxybenzyl alcohol  (cytoplasm)
   Genes: AAD4

1048. Putative aryl-alcohol dehydrogenase AAD3 (EC 1.1.1.-) (reversible) (No3)
   1.53468e-05 prot_P47182 + pmet_r_4176_REV → NAD + 3-hydroxybenzyl alcohol  (cytoplasm)
   Genes: AAD10

1049. Putative aryl-alcohol dehydrogenase AAD3 (EC 1.1.1.-) (reversible) (No4)
   1.53468e-05 prot_P42884 + pmet_r_4176_REV → NAD + 3-hydroxybenzyl alcohol  (cytoplasm)
   Genes: AAD14

1050. Putative aryl-alcohol dehydrogenase AAD3 (EC 1.1.1.-) (reversible) (No5)
   1.53468e-05 prot_Q08361 + pmet_r_4176_REV → NAD + 3-hydroxybenzyl alcohol  (cytoplasm)
   Genes: AAD15

1051. Putative aryl-alcohol dehydrogenase AAD3 (EC 1.1.1.-) (reversible) (No6)
   1.53468e-05 prot_Q02895 + pmet_r_4176_REV → NAD + 3-hydroxybenzyl alcohol  (cytoplasm)
   Genes: YPL088W

1052. Putative aryl-alcohol dehydrogenase AAD3 (EC 1.1.1.-) (No1)
   2.33035e-08 prot_P25612 + pmet_r_4177 → H+ + NADH + 3-methylbenzaldehyde  (cytoplasm)
   Genes: AAD3

1053. Putative aryl-alcohol dehydrogenase AAD3 (EC 1.1.1.-) (reversible) (arm)
   H+ + NADH + 3-methylbenzaldehyde → pmet_r_4177_REV  (cytoplasm)
   Genes: AAD3 or AAD4 or AAD10 or AAD14 or AAD15 or YPL088W

1054. Putative aryl-alcohol dehydrogenase AAD3 (EC 1.1.1.-) (reversible) (No1)
   1.53468e-05 prot_P25612 + pmet_r_4177_REV → NAD + 3-methylbenzyl alcohol  (cytoplasm)
   Genes: AAD3

1055. Putative aryl-alcohol dehydrogenase AAD3 (EC 1.1.1.-) (arm)
   NAD + 3-methylbenzyl alcohol → pmet_r_4177  (cytoplasm)
   Genes: AAD3 or AAD4 or AAD10 or AAD14 or AAD15 or YPL088W

1056. Putative aryl-alcohol dehydrogenase AAD3 (EC 1.1.1.-) (No2)
   2.33035e-08 prot_Q07747 + pmet_r_4177 → H+ + NADH + 3-methylbenzaldehyde  (cytoplasm)
   Genes: AAD4

1057. Putative aryl-alcohol dehydrogenase AAD3 (EC 1.1.1.-) (No3)
   2.33035e-08 prot_P47182 + pmet_r_4177 → H+ + NADH + 3-methylbenzaldehyde  (cytoplasm)
   Genes: AAD10

1058. Putative aryl-alcohol dehydrogenase AAD3 (EC 1.1.1.-) (No4)
   2.33035e-08 prot_P42884 + pmet_r_4177 → H+ + NADH + 3-methylbenzaldehyde  (cytoplasm)
   Genes: AAD14

1059. Putative aryl-alcohol dehydrogenase AAD3 (EC 1.1.1.-) (No5)
   2.33035e-08 prot_Q08361 + pmet_r_4177 → H+ + NADH + 3-methylbenzaldehyde  (cytoplasm)
   Genes: AAD15

1060. Putative aryl-alcohol dehydrogenase AAD3 (EC 1.1.1.-) (No6)
   2.33035e-08 prot_Q02895 + pmet_r_4177 → H+ + NADH + 3-methylbenzaldehyde  (cytoplasm)
   Genes: YPL088W

1061. Putative aryl-alcohol dehydrogenase AAD3 (EC 1.1.1.-) (reversible) (No2)
   1.53468e-05 prot_Q07747 + pmet_r_4177_REV → NAD + 3-methylbenzyl alcohol  (cytoplasm)
   Genes: AAD4

1062. Putative aryl-alcohol dehydrogenase AAD3 (EC 1.1.1.-) (reversible) (No3)
   1.53468e-05 prot_P47182 + pmet_r_4177_REV → NAD + 3-methylbenzyl alcohol  (cytoplasm)
   Genes: AAD10

1063. Putative aryl-alcohol dehydrogenase AAD3 (EC 1.1.1.-) (reversible) (No4)
   1.53468e-05 prot_P42884 + pmet_r_4177_REV → NAD + 3-methylbenzyl alcohol  (cytoplasm)
   Genes: AAD14

1064. Putative aryl-alcohol dehydrogenase AAD3 (EC 1.1.1.-) (reversible) (No5)
   1.53468e-05 prot_Q08361 + pmet_r_4177_REV → NAD + 3-methylbenzyl alcohol  (cytoplasm)
   Genes: AAD15

1065. Putative aryl-alcohol dehydrogenase AAD3 (EC 1.1.1.-) (reversible) (No6)
   1.53468e-05 prot_Q02895 + pmet_r_4177_REV → NAD + 3-methylbenzyl alcohol  (cytoplasm)
   Genes: YPL088W

1066. Putative aryl-alcohol dehydrogenase AAD3 (EC 1.1.1.-) (No1)
   1.92901e-06 prot_P25612 + pmet_r_4178 → H+ + NADH + p-cumic aldehyde  (cytoplasm)
   Genes: AAD3

1067. Putative aryl-alcohol dehydrogenase AAD3 (EC 1.1.1.-) (reversible) (arm)
   H+ + NADH + p-cumic aldehyde → pmet_r_4178_REV  (cytoplasm)
   Genes: AAD3 or AAD4 or AAD10 or AAD14 or AAD15 or YPL088W

1068. Putative aryl-alcohol dehydrogenase AAD3 (EC 1.1.1.-) (reversible) (No1)
   1.53468e-05 prot_P25612 + pmet_r_4178_REV → NAD + 4-isopropylbenzyl alcohol  (cytoplasm)
   Genes: AAD3

1069. Putative aryl-alcohol dehydrogenase AAD3 (EC 1.1.1.-) (arm)
   NAD + 4-isopropylbenzyl alcohol → pmet_r_4178  (cytoplasm)
   Genes: AAD3 or AAD4 or AAD10 or AAD14 or AAD15 or YPL088W

1070. Putative aryl-alcohol dehydrogenase AAD3 (EC 1.1.1.-) (No2)
   1.92901e-06 prot_Q07747 + pmet_r_4178 → H+ + NADH + p-cumic aldehyde  (cytoplasm)
   Genes: AAD4

1071. Putative aryl-alcohol dehydrogenase AAD3 (EC 1.1.1.-) (No3)
   1.92901e-06 prot_P47182 + pmet_r_4178 → H+ + NADH + p-cumic aldehyde  (cytoplasm)
   Genes: AAD10

1072. Putative aryl-alcohol dehydrogenase AAD3 (EC 1.1.1.-) (No4)
   1.92901e-06 prot_P42884 + pmet_r_4178 → H+ + NADH + p-cumic aldehyde  (cytoplasm)
   Genes: AAD14

1073. Putative aryl-alcohol dehydrogenase AAD3 (EC 1.1.1.-) (No5)
   1.92901e-06 prot_Q08361 + pmet_r_4178 → H+ + NADH + p-cumic aldehyde  (cytoplasm)
   Genes: AAD15

1074. Putative aryl-alcohol dehydrogenase AAD3 (EC 1.1.1.-) (No6)
   1.92901e-06 prot_Q02895 + pmet_r_4178 → H+ + NADH + p-cumic aldehyde  (cytoplasm)
   Genes: YPL088W

1075. Putative aryl-alcohol dehydrogenase AAD3 (EC 1.1.1.-) (reversible) (No2)
   1.53468e-05 prot_Q07747 + pmet_r_4178_REV → NAD + 4-isopropylbenzyl alcohol  (cytoplasm)
   Genes: AAD4

1076. Putative aryl-alcohol dehydrogenase AAD3 (EC 1.1.1.-) (reversible) (No3)
   1.53468e-05 prot_P47182 + pmet_r_4178_REV → NAD + 4-isopropylbenzyl alcohol  (cytoplasm)
   Genes: AAD10

1077. Putative aryl-alcohol dehydrogenase AAD3 (EC 1.1.1.-) (reversible) (No4)
   1.53468e-05 prot_P42884 + pmet_r_4178_REV → NAD + 4-isopropylbenzyl alcohol  (cytoplasm)
   Genes: AAD14

1078. Putative aryl-alcohol dehydrogenase AAD3 (EC 1.1.1.-) (reversible) (No5)
   1.53468e-05 prot_Q08361 + pmet_r_4178_REV → NAD + 4-isopropylbenzyl alcohol  (cytoplasm)
   Genes: AAD15

1079. Putative aryl-alcohol dehydrogenase AAD3 (EC 1.1.1.-) (reversible) (No6)
   1.53468e-05 prot_Q02895 + pmet_r_4178_REV → NAD + 4-isopropylbenzyl alcohol  (cytoplasm)
   Genes: YPL088W

1080. Putative aryl-alcohol dehydrogenase AAD3 (EC 1.1.1.-) (No1)
   2.33035e-08 prot_P25612 + pmet_r_4179 → H+ + NADH + 4-methylbenzaldehyde  (cytoplasm)
   Genes: AAD3

1081. Putative aryl-alcohol dehydrogenase AAD3 (EC 1.1.1.-) (reversible) (arm)
   H+ + NADH + 4-methylbenzaldehyde → pmet_r_4179_REV  (cytoplasm)
   Genes: AAD3 or AAD4 or AAD10 or AAD14 or AAD15 or YPL088W

1082. Putative aryl-alcohol dehydrogenase AAD3 (EC 1.1.1.-) (reversible) (No1)
   1.53468e-05 prot_P25612 + pmet_r_4179_REV → NAD + 4-methylbenzyl alcohol  (cytoplasm)
   Genes: AAD3

1083. Putative aryl-alcohol dehydrogenase AAD3 (EC 1.1.1.-) (arm)
   NAD + 4-methylbenzyl alcohol → pmet_r_4179  (cytoplasm)
   Genes: AAD3 or AAD4 or AAD10 or AAD14 or AAD15 or YPL088W

1084. Putative aryl-alcohol dehydrogenase AAD3 (EC 1.1.1.-) (No2)
   2.33035e-08 prot_Q07747 + pmet_r_4179 → H+ + NADH + 4-methylbenzaldehyde  (cytoplasm)
   Genes: AAD4

1085. Putative aryl-alcohol dehydrogenase AAD3 (EC 1.1.1.-) (No3)
   2.33035e-08 prot_P47182 + pmet_r_4179 → H+ + NADH + 4-methylbenzaldehyde  (cytoplasm)
   Genes: AAD10

1086. Putative aryl-alcohol dehydrogenase AAD3 (EC 1.1.1.-) (No4)
   2.33035e-08 prot_P42884 + pmet_r_4179 → H+ + NADH + 4-methylbenzaldehyde  (cytoplasm)
   Genes: AAD14

1087. Putative aryl-alcohol dehydrogenase AAD3 (EC 1.1.1.-) (No5)
   2.33035e-08 prot_Q08361 + pmet_r_4179 → H+ + NADH + 4-methylbenzaldehyde  (cytoplasm)
   Genes: AAD15

1088. Putative aryl-alcohol dehydrogenase AAD3 (EC 1.1.1.-) (No6)
   2.33035e-08 prot_Q02895 + pmet_r_4179 → H+ + NADH + 4-methylbenzaldehyde  (cytoplasm)
   Genes: YPL088W

1089. Putative aryl-alcohol dehydrogenase AAD3 (EC 1.1.1.-) (reversible) (No2)
   1.53468e-05 prot_Q07747 + pmet_r_4179_REV → NAD + 4-methylbenzyl alcohol  (cytoplasm)
   Genes: AAD4

1090. Putative aryl-alcohol dehydrogenase AAD3 (EC 1.1.1.-) (reversible) (No3)
   1.53468e-05 prot_P47182 + pmet_r_4179_REV → NAD + 4-methylbenzyl alcohol  (cytoplasm)
   Genes: AAD10

1091. Putative aryl-alcohol dehydrogenase AAD3 (EC 1.1.1.-) (reversible) (No4)
   1.53468e-05 prot_P42884 + pmet_r_4179_REV → NAD + 4-methylbenzyl alcohol  (cytoplasm)
   Genes: AAD14

1092. Putative aryl-alcohol dehydrogenase AAD3 (EC 1.1.1.-) (reversible) (No5)
   1.53468e-05 prot_Q08361 + pmet_r_4179_REV → NAD + 4-methylbenzyl alcohol  (cytoplasm)
   Genes: AAD15

1093. Putative aryl-alcohol dehydrogenase AAD3 (EC 1.1.1.-) (reversible) (No6)
   1.53468e-05 prot_Q02895 + pmet_r_4179_REV → NAD + 4-methylbenzyl alcohol  (cytoplasm)
   Genes: YPL088W

1094. Benzyl alcohol:NAD+ oxidoreductase (No1)
   3.09674e-06 prot_P25612 + pmet_r_4180 → H+ + NADH + benzaldehyde  (cytoplasm)
   Genes: AAD3

1095. Benzyl alcohol:NAD+ oxidoreductase (reversible) (arm)
   H+ + NADH + benzaldehyde → pmet_r_4180_REV  (cytoplasm)
   Genes: AAD3 or AAD4 or AAD10 or AAD14 or AAD15 or YPL088W

1096. Benzyl alcohol:NAD+ oxidoreductase (reversible) (No1)
   5.10621e-06 prot_P25612 + pmet_r_4180_REV → NAD + benzyl alcohol  (cytoplasm)
   Genes: AAD3

1097. Benzyl alcohol:NAD+ oxidoreductase (arm)
   NAD + benzyl alcohol → pmet_r_4180  (cytoplasm)
   Genes: AAD3 or AAD4 or AAD10 or AAD14 or AAD15 or YPL088W

1098. Benzyl alcohol:NAD+ oxidoreductase (No2)
   3.09674e-06 prot_Q07747 + pmet_r_4180 → H+ + NADH + benzaldehyde  (cytoplasm)
   Genes: AAD4

1099. Benzyl alcohol:NAD+ oxidoreductase (No3)
   3.09674e-06 prot_P47182 + pmet_r_4180 → H+ + NADH + benzaldehyde  (cytoplasm)
   Genes: AAD10

1100. Benzyl alcohol:NAD+ oxidoreductase (No4)
   3.09674e-06 prot_P42884 + pmet_r_4180 → H+ + NADH + benzaldehyde  (cytoplasm)
   Genes: AAD14

1101. Benzyl alcohol:NAD+ oxidoreductase (No5)
   3.09674e-06 prot_Q08361 + pmet_r_4180 → H+ + NADH + benzaldehyde  (cytoplasm)
   Genes: AAD15

1102. Benzyl alcohol:NAD+ oxidoreductase (No6)
   3.09674e-06 prot_Q02895 + pmet_r_4180 → H+ + NADH + benzaldehyde  (cytoplasm)
   Genes: YPL088W

1103. Benzyl alcohol:NAD+ oxidoreductase (reversible) (No2)
   5.10621e-06 prot_Q07747 + pmet_r_4180_REV → NAD + benzyl alcohol  (cytoplasm)
   Genes: AAD4

1104. Benzyl alcohol:NAD+ oxidoreductase (reversible) (No3)
   5.10621e-06 prot_P47182 + pmet_r_4180_REV → NAD + benzyl alcohol  (cytoplasm)
   Genes: AAD10

1105. Benzyl alcohol:NAD+ oxidoreductase (reversible) (No4)
   5.10621e-06 prot_P42884 + pmet_r_4180_REV → NAD + benzyl alcohol  (cytoplasm)
   Genes: AAD14

1106. Benzyl alcohol:NAD+ oxidoreductase (reversible) (No5)
   5.10621e-06 prot_Q08361 + pmet_r_4180_REV → NAD + benzyl alcohol  (cytoplasm)
   Genes: AAD15

1107. Benzyl alcohol:NAD+ oxidoreductase (reversible) (No6)
   5.10621e-06 prot_Q02895 + pmet_r_4180_REV → NAD + benzyl alcohol  (cytoplasm)
   Genes: YPL088W

1108. draw_prot_P25628
   71.6121 prot_pool → prot_P25628  (cytoplasm)
   Genes: ARE1

1109. draw_prot_P25641
   58.4344 prot_pool → prot_P25641  (cytoplasm)
   Genes: ATG15

1110. draw_prot_P26364
   25.1937 prot_pool → prot_P26364  (cytoplasm)
   Genes: ADK2

1111. draw_prot_P26725
   50.8354 prot_pool → prot_P26725  (cytoplasm)
   Genes: YUR1

1112. draw_prot_P27472
   80.078 prot_pool → prot_P27472  (cytoplasm)
   Genes: GSY2

1113. glycogen (starch) synthase (No3)
   pmet_r_0510 + 6.13874e-07 prot_P47011 + 6.13874e-07 prot_P27472 → glycogen + H+ + UDP  (cytoplasm)
   Genes: GLG2 and GSY2

1114. glycogen (starch) synthase (No4)
   pmet_r_0510 + 6.13874e-07 prot_P36143 + 6.13874e-07 prot_P27472 → glycogen + H+ + UDP  (cytoplasm)
   Genes: GLG1 and GSY2

1115. draw_prot_P27515
   56.2957 prot_pool → prot_P27515  (cytoplasm)
   Genes: URK1

1116. uridine kinase (ATP:uridine) (No2)
   8.68056e-05 prot_P27515 + pmet_r_1077 → ADP + H+ + UMP  (cytoplasm)
   Genes: URK1

1117. uridine kinase (GTP:uridine) (No2)
   8.68056e-05 prot_P27515 + pmet_r_1078 → GDP + H+ + UMP  (cytoplasm)
   Genes: URK1

1118. draw_prot_P27616
   34.603 prot_pool → prot_P27616  (cytoplasm)
   Genes: ADE1

1119. draw_prot_P27680
   36.3305 prot_pool → prot_P27680  (cytoplasm)
   Genes: COQ3

1120. draw_prot_P27697
   56.741 prot_pool → prot_P27697  (cytoplasm)
   Genes: COQ8

1121. draw_prot_P27809
   51.386 prot_pool → prot_P27809  (cytoplasm)
   Genes: KRE2

1122. draw_prot_P27810
   46.0215 prot_pool → prot_P27810  (cytoplasm)
   Genes: KTR1

1123. draw_prot_P28239
   35.5721 prot_pool → prot_P28239  (cytoplasm)
   Genes: PPA2

1124. draw_prot_P28272
   34.8004 prot_pool → prot_P28272  (cytoplasm)
   Genes: URA1

1125. draw_prot_P28273
   140.426 prot_pool → prot_P28273  (cytoplasm)
   Genes: OXP1

1126. draw_prot_P28274
   64.7095 prot_pool → prot_P28274  (cytoplasm)
   Genes: URA7

1127. CTP synthase (glutamine) (No1)
   pmet_r_0306 + 1.98413e-05 prot_P28274 → ADP + CTP + 2 H+ + L-glutamate + phosphate  (cytoplasm)
   Genes: URA7

1128. CTP synthase (NH3) (No1)
   1.98413e-05 prot_P28274 + pmet_r_0307 → ADP + CTP + 2 H+ + phosphate  (cytoplasm)
   Genes: URA7

1129. draw_prot_P28321
   35.5622 prot_pool → prot_P28321  (cytoplasm)
   Genes: YJU3

1130. draw_prot_P28496
   48.9915 prot_pool → prot_P28496  (cytoplasm)
   Genes: LAC1

1131. draw_prot_P28789
   36.6743 prot_pool → prot_P28789  (cytoplasm)
   Genes: HEM3

1132. draw_prot_P28817
   56.2877 prot_pool → prot_P28817  (cytoplasm)
   Genes: EHD3

1133. draw_prot_P29029
   59.0141 prot_pool → prot_P29029  (cytoplasm)
   Genes: CTS1

1134. draw_prot_P29465
   131.6 prot_pool → prot_P29465  (cytoplasm)
   Genes: CHS3

1135. chitin synthase (No1)
   pmet_r_0272 + 6.84772e-07 prot_P29465 → chitin + H+ + UDP  (cytoplasm)
   Genes: CHS3

1136. draw_prot_P29703
   37.5074 prot_pool → prot_P29703  (cytoplasm)
   Genes: RAM2

1137. draw_prot_P29704
   51.7193 prot_pool → prot_P29704  (cytoplasm)
   Genes: ERG9

1138. draw_prot_P30402
   24.8103 prot_pool → prot_P30402  (cytoplasm)
   Genes: URA10

1139. orotate phosphoribosyltransferase (No2)
   pmet_r_0820 + 0.000213675 prot_P30402 → orotate + PRPP  (cytoplasm)
   Genes: URA10

1140. orotate phosphoribosyltransferase (reversible) (No2)
   2.57202e-05 prot_P30402 + pmet_r_0820_REV → diphosphate + orotidine 5'-(dihydrogen phosphate)  (cytoplasm)
   Genes: URA10

1141. draw_prot_P30777
   72.565 prot_pool → prot_P30777  (cytoplasm)
   Genes: GPI10

1142. draw_prot_P31115
   50.8882 prot_pool → prot_P31115  (cytoplasm)
   Genes: DEG1

1143. draw_prot_P31382
   86.8689 prot_pool → prot_P31382  (cytoplasm)
   Genes: PMT2

1144. draw_prot_P31688
   102.975 prot_pool → prot_P31688  (cytoplasm)
   Genes: TPS2

1145. draw_prot_P31755
   55.1551 prot_pool → prot_P31755  (cytoplasm)
   Genes: OCH1

1146. draw_prot_P32048
   66.1276 prot_pool → prot_P32048  (cytoplasm)
   Genes: MSK1

1147. draw_prot_P32178
   29.7468 prot_pool → prot_P32178  (cytoplasm)
   Genes: ARO7

1148. draw_prot_P32179
   39.1489 prot_pool → prot_P32179  (cytoplasm)
   Genes: MET22

1149. draw_prot_P32190
   79.8236 prot_pool → prot_P32190  (cytoplasm)
   Genes: GUT1

1150. draw_prot_P32264
   47.1616 prot_pool → prot_P32264  (cytoplasm)
   Genes: PRO1

1151. draw_prot_P32318
   34.9906 prot_pool → prot_P32318  (cytoplasm)
   Genes: THI4

1152. draw_prot_P32347
   41.3487 prot_pool → prot_P32347  (cytoplasm)
   Genes: HEM12

1153. draw_prot_P32352
   24.8953 prot_pool → prot_P32352  (cytoplasm)
   Genes: ERG2

1154. draw_prot_P32353
   42.7298 prot_pool → prot_P32353  (cytoplasm)
   Genes: ERG3

1155. draw_prot_P32356
   85.8782 prot_pool → prot_P32356  (cytoplasm)
   Genes: NTH1

1156. draw_prot_P32363
   51.2417 prot_pool → prot_P32363  (cytoplasm)
   Genes: SPT14

1157. Phosphatidylinositol N-acetylglucosaminyltransferase subunit GPI19 (GPI-GlcNAc transferase complex subunit GPI19) (GPI-GnT subunit GPI19) (EC 2.4.1.198) (No1)
   UDP-N-acetyl-alpha-D-glucosamine [endoplasmic reticulum] + 1-phosphatidyl-1D-myo-inositol [endoplasmic reticulum] + 0.000841751 prot_Q04082 [cytoplasm] + 0.000841751 prot_P53306 [cytoplasm] + 0.000841751 prot_P53961 [cytoplasm] + 0.000841751 prot_P46961 [cytoplasm] + 0.000841751 prot_P32363 [cytoplasm] + 0.000841751 prot_P62651 [cytoplasm] → H+ [endoplasmic reticulum] + UDP [endoplasmic reticulum] + G00143 [endoplasmic reticulum]
   Genes: GPI19 and GPI1 and GPI15 and GPI2 and SPT14 and ERI1